One subsystem of Rhodosporidium toruloides-GEM_v1.3.0 (ranaabarghout/kinGEMs), a genome-scale metabolic model of Rhodotorula toruloides NP11: 54 reactions and 32 genes.
The model file names no subsystems; reactions are grouped by the subsystem or pathway that their identifiers have in BiGG, VMH, KEGG or MetaCyc, so a group may be only a fragment of its pathway.

1. 2-methylcitrate synthase, EC 2.3.3.1
   H2O + oxaloacetate + propionyl-CoA => 2-methylcitrate + coenzyme A + H+  (mitochondrion)
   Genes: RHTO_06409
   Note: Included by getModelFromHomology

2. 2-oxo-4-methyl-3-carboxypentanoate decarboxylation, EC 2.6.1.42
   (2S)-2-isopropyl-3-oxosuccinate + H+ => 4-methyl-2-oxopentanoate + carbon dioxide  (mitochondrion)
   Genes: RHTO_08045
   Note: Included by getModelFromHomology

3. 3-isopropylmalate dehydratase, EC 4.2.1.33
   (2R,3S)-3-isopropylmalate => 2-isopropylmaleic acid + H2O  (cytoplasm)
   Genes: RHTO_07040
   Note: Included by getModelFromHomology

4. 2-isopropylmalate hydratase, EC 4.2.1.33
   2-isopropylmaleic acid + H2O => 2-isopropylmalate  (cytoplasm)
   Genes: RHTO_07040
   Note: Included by getModelFromHomology

5. 3-isopropylmalate dehydrogenase, EC 1.1.1.85
   (2R,3S)-3-isopropylmalate + NAD => (2S)-2-isopropyl-3-oxosuccinate + H+ + NADH  (cytoplasm)
   Genes: RHTO_07196
   Note: Included by getModelFromHomology

6. 2-oxo-4-methyl-3-carboxypentanoate decarboxylation, EC 2.6.1.42
   (2S)-2-isopropyl-3-oxosuccinate + H+ => 4-methyl-2-oxopentanoate + carbon dioxide  (cytoplasm)
   Genes: RHTO_05760
   Note: Included by getModelFromHomology

7. aspartate kinase, EC 2.7.2.4
   ATP + L-aspartate => 4-phospho-L-aspartate + ADP  (cytoplasm)
   Genes: RHTO_08097
   Note: Included by getModelFromHomology

8. aspartate-semialdehyde dehydrogenase, EC 1.2.1.11
   4-phospho-L-aspartate + H+ + NADPH => L-aspartate 4-semialdehyde + NADP(+) + phosphate  (cytoplasm)
   Genes: RHTO_06811
   Note: Included by getModelFromHomology

9. isocitrate dehydrogenase (NADP), EC 1.1.1.42
   isocitrate + NADP(+) => 2-oxoglutarate + carbon dioxide + NADPH  (cytoplasm)
   Genes: RHTO_04315
   Note: Included by getModelFromHomology

10. aspartate transaminase, EC 2.6.1.1
   2-oxoglutarate + L-aspartate => L-glutamate + oxaloacetate  (cytoplasm)
   Genes: RHTO_00425
   Note: Included by getModelFromHomology

11. 2-aminoadipate transaminase, EC 2.6.1.39, 2.6.1.57, 2.6.1.7
   2-oxoadipic acid + L-glutamate => 2-oxoglutarate + L-2-aminoadipate  (cytoplasm)
   Genes: RHTO_07353
   Note: Included by getModelFromHomology

12. isoleucine transaminase, EC 2.6.1.42
   2-oxoglutarate + L-isoleucine => (S)-3-methyl-2-oxopentanoate + L-glutamate  (cytoplasm)
   Genes: RHTO_05760
   Note: Included by getModelFromHomology

13. tyrosine transaminase, EC 2.6.1.39, 2.6.1.57
   3-(4-hydroxyphenyl)pyruvate + L-glutamate => 2-oxoglutarate + L-tyrosine  (cytoplasm)
   Genes: RHTO_00143 or RHTO_07034
   Note: Identified by MENECO to produce biomass components

14. L-erythro-4-hydroxyglutamate:2-oxoglutarate aminotransferase, EC 2.6.1.1
   2-oxoglutarate + erythro-4-hydroxy-L-glutamic acid => 4-hydroxy-2-oxoglutarate + L-glutamate  (cytoplasm)
   Genes: RHTO_00425
   Note: Included by getModelFromHomology

15. leucine transaminase, EC 2.6.1.42
   2-oxoglutarate + L-leucine => 4-methyl-2-oxopentanoate + L-glutamate  (cytoplasm)
   Genes: RHTO_05760
   Note: Included by getModelFromHomology

16. phenylalanine transaminase, EC 2.6.1.39, 2.6.1.57
   2-oxoglutarate + L-phenylalanine => keto-phenylpyruvate + L-glutamate  (cytoplasm)
   Genes: RHTO_00143 or RHTO_07034
   Note: Identified by MENECO to produce biomass components

17. tryptophan transaminase, EC 2.6.1.39, 2.6.1.57
   2-oxoglutarate + L-tryptophan => indole-3-pyruvate + L-glutamate  (cytoplasm)
   Genes: RHTO_00143 or RHTO_07034
   Note: Identified by MENECO to produce biomass components

18. valine transaminase, EC 2.6.1.42
   2-oxoglutarate + L-valine => 3-methyl-2-oxobutanoate + L-glutamate  (cytoplasm)
   Genes: RHTO_05760
   Note: Included by getModelFromHomology

19. 2-isopropylmalate synthase, EC 2.3.3.13
   3-methyl-2-oxobutanoate + acetyl-CoA + H2O => 2-isopropylmalate + coenzyme A + H+  (cytoplasm)
   Genes: RHTO_03109
   Note: Included by getModelFromHomology

20. citrate synthase, EC 2.3.3.1
   acetyl-CoA + H2O + oxaloacetate => citrate + coenzyme A + H+  (mitochondrion)
   Genes: RHTO_06406
   Note: Manual curation

21. citrate to cis-aconitate(3-), EC 4.2.1.3
   citrate => cis-aconitate + H2O  (mitochondrion)
   Genes: RHTO_00539 or RHTO_08030
   Note: Included by getModelFromHomology

22. cis-aconitate(3-) to isocitrate, EC 4.2.1.3
   cis-aconitate + H2O => isocitrate  (mitochondrion)
   Genes: RHTO_00539 or RHTO_08030
   Note: Included by getModelFromHomology

23. isocitrate dehydrogenase (NAD+), EC 1.1.1.41
   isocitrate + NAD => 2-oxoglutarate + carbon dioxide + NADH  (mitochondrion)
   Genes: RHTO_01289 or RHTO_01290
   Note: Manual curation

24. isoleucine transaminase, EC 2.6.1.42
   2-oxoglutarate + L-isoleucine => (S)-3-methyl-2-oxopentanoate + L-glutamate  (mitochondrion)
   Genes: RHTO_08045
   Note: Included by getModelFromHomology

25. acteylornithine transaminase, EC 2.6.1.11
   2-acetamido-5-oxopentanoate + L-glutamate => 2-oxoglutarate + N(2)-acetyl-L-ornithine  (mitochondrion)
   Genes: RHTO_07003
   Note: Included by getModelFromHomology

26. L-alanine transaminase, EC 2.6.1.2
   2-oxoglutarate + L-alanine => L-glutamate + pyruvate  (mitochondrion)
   Genes: RHTO_04103
   Note: Included by getModelFromHomology

27. aspartate transaminase, EC 2.6.1.1
   L-glutamate + oxaloacetate => 2-oxoglutarate + L-aspartate  (mitochondrion)
   Genes: RHTO_01027
   Note: Included by getModelFromHomology

28. L-erythro-4-hydroxyglutamate:2-oxoglutarate aminotransferase, EC 2.6.1.1
   2-oxoglutarate + erythro-4-hydroxy-L-glutamic acid => 4-hydroxy-2-oxoglutarate + L-glutamate  (mitochondrion)
   Genes: RHTO_01027
   Note: Included by getModelFromHomology

29. N-acteylglutamate synthase, EC 2.3.1.1, 2.3.1.35
   acetyl-CoA + L-glutamate => coenzyme A + H+ + N-acetyl-L-glutamate  (mitochondrion)
   Genes: RHTO_05134
   Note: Included by getModelFromHomology

30. acetylglutamate kinase, EC 1.2.1.38, 2.7.2.8
   ATP + N-acetyl-L-glutamate => ADP + N-acetyl-L-gamma-glutamyl phosphate  (mitochondrion)
   Genes: RHTO_01392
   Note: Included by getModelFromHomology

31. N-acetyl-g-glutamyl-phosphate reductase, EC 1.2.1.38, 2.7.2.8
   H+ + N-acetyl-L-gamma-glutamyl phosphate + NADPH => 2-acetamido-5-oxopentanoate + NADP(+) + phosphate  (mitochondrion)
   Genes: RHTO_01392
   Note: Included by getModelFromHomology

32. isocitrate dehydrogenase, EC 1.1.1.42
   isocitrate + NADP(+) => 2-oxoglutarate + carbon dioxide + NADPH  (mitochondrion)
   Genes: RHTO_04315
   Note: Included by getModelFromHomology

33. leucine transaminase, EC 2.6.1.42
   2-oxoglutarate + L-leucine => 4-methyl-2-oxopentanoate + L-glutamate  (mitochondrion)
   Genes: RHTO_08045
   Note: Included by getModelFromHomology

34. ornithine transacetylase, EC 2.3.1.1, 2.3.1.35
   L-glutamate + N(2)-acetyl-L-ornithine => N-acetyl-L-glutamate + ornithine  (mitochondrion)
   Genes: RHTO_05134
   Note: Included by getModelFromHomology

35. valine transaminase, mitochondiral, EC 2.6.1.42
   2-oxoglutarate + L-valine => 3-methyl-2-oxobutanoate + L-glutamate  (mitochondrion)
   Genes: RHTO_08045
   Note: Included by getModelFromHomology

36. 2-isopropylmalate synthase, EC 2.3.3.13
   3-methyl-2-oxobutanoate + acetyl-CoA + H2O => 2-isopropylmalate + coenzyme A + H+  (mitochondrion)
   Genes: RHTO_03109
   Note: Included by getModelFromHomology

37. homocitrate synthase, EC 2.3.3.14
   2-oxoglutarate + acetyl-CoA + H2O => coenzyme A + H+ + homocitrate  (mitochondrion)
   Genes: RHTO_06979
   Note: Included by getModelFromHomology

38. 2-methylcitrate dehydratase, EC 4.2.1.36
   homocitrate => but-1-ene-1,2,4-tricarboxylic acid + H2O  (mitochondrion)
   Genes: RHTO_05318
   Note: Included by getModelFromHomology

39. homoacontinate hydratase, EC 4.2.1.36
   but-1-ene-1,2,4-tricarboxylic acid + H2O => homoisocitrate  (mitochondrion)
   Genes: RHTO_00539 or RHTO_05318 or RHTO_08030
   Note: Included by getModelFromHomology

40. homoisocitrate dehydrogenase, EC 1.1.1.87
   homoisocitrate + NAD => 2-oxoadipic acid + carbon dioxide + H+ + NADH  (mitochondrion)
   Genes: RHTO_06717
   Note: Manual curation

41. 2-aceto-2-hydroxybutanoate synthase, EC 2.2.1.6
   2-oxobutanoate + H+ + pyruvate => (S)-2-acetyl-2-hydroxybutanoate + carbon dioxide  (mitochondrion)
   Genes: (RHTO_03988 and RHTO_03298) or RHTO_03298
   Note: Included by getModelFromHomology

42. ketol-acid reductoisomerase (2-aceto-2-hydroxybutanoate), EC 1.1.1.86
   (S)-2-acetyl-2-hydroxybutanoate + H+ + NADPH => (2R,3R)-2,3-dihydroxy-3-methylpentanoate + NADP(+)  (mitochondrion)
   Genes: RHTO_04566
   Note: Included by getModelFromHomology

43. dihydroxy-acid dehydratase (2,3-dihydroxy-3-methylpentanoate), EC 4.2.1.9
   (2R,3R)-2,3-dihydroxy-3-methylpentanoate => (S)-3-methyl-2-oxopentanoate + H2O  (mitochondrion)
   Genes: RHTO_06694 or RHTO_08062
   Note: Included by getModelFromHomology

44. acetolactate synthase, EC 2.2.1.6
   H+ + 2 pyruvate => 2-acetyllactic acid + carbon dioxide  (mitochondrion)
   Genes: (RHTO_03988 and RHTO_03298) or RHTO_03298
   Note: Included by getModelFromHomology

45. acetohydroxy acid isomeroreductase, EC 1.1.1.86
   2-acetyllactic acid + H+ + NADPH => (R)-2,3-dihydroxy-3-methylbutanoate + NADP(+)  (mitochondrion)
   Genes: RHTO_04566
   Note: Included by getModelFromHomology

46. dihydroxy-acid dehydratase (2,3-dihydroxy-3-methylbutanoate), EC 4.2.1.9
   (R)-2,3-dihydroxy-3-methylbutanoate => 3-methyl-2-oxobutanoate + H2O  (mitochondrion)
   Genes: RHTO_06694 or RHTO_08062
   Note: Included by getModelFromHomology

47. citrate to cis-aconitate(3-), cytoplasmic, EC 4.2.1.3
   citrate => cis-aconitate + H2O  (cytoplasm)
   Genes: RHTO_00539 or RHTO_08030
   Note: Included by getModelFromHomology

48. cis-aconitate(3-) to isocitrate, EC 4.2.1.3
   cis-aconitate + H2O => isocitrate  (cytoplasm)
   Genes: RHTO_00539 or RHTO_08030
   Note: Included by getModelFromHomology

49. homocitrate synthase, EC 2.3.3.14
   2-oxoglutarate + acetyl-CoA + H2O => coenzyme A + H+ + homocitrate  (nucleus)
   Genes: RHTO_06979
   Note: Included by getModelFromHomology

50. isocitrate dehydrogenase (NADP+), peroxisomal, EC 1.1.1.42
   isocitrate + NADP(+) => 2-oxoglutarate + carbon dioxide + NADPH  (peroxisome)
   Genes: RHTO_04315
   Note: Included by getModelFromHomology

51. aspartate transaminase, EC 2.6.1.1
   2-oxoglutarate + L-aspartate => L-glutamate + oxaloacetate  (peroxisome)
   Genes: RHTO_00425
   Note: Included by getModelFromHomology

52. tyrosine transaminase, EC 2.6.1.1
   3-(4-hydroxyphenyl)pyruvate + L-glutamate => 2-oxoglutarate + L-tyrosine  (peroxisome)
   Genes: RHTO_00425
   Note: Included by getModelFromHomology

53. L-erythro-4-hydroxyglutamate:2-oxoglutarate aminotransferase, EC 2.6.1.1
   2-oxoglutarate + erythro-4-hydroxy-L-glutamic acid => 4-hydroxy-2-oxoglutarate + L-glutamate  (peroxisome)
   Genes: RHTO_00425
   Note: Included by getModelFromHomology

54. citrate synthase, peroxisomal, EC 2.3.3.16
   acetyl-CoA + H2O + oxaloacetate => citrate + coenzyme A + H+  (peroxisome)
   Genes: RHTO_07345
   Note: Manual curation

Genes: RHTO_03988, RHTO_03298, RHTO_07353, RHTO_07040, RHTO_03109, RHTO_05318, RHTO_06409, RHTO_05760, RHTO_08045, RHTO_07196, RHTO_04566, RHTO_01392, RHTO_07003, RHTO_08097, RHTO_00425, RHTO_01027, RHTO_06811, RHTO_00539, RHTO_08030, RHTO_06406, RHTO_07345, RHTO_06694, RHTO_08062, RHTO_06979, RHTO_06717, RHTO_01289, RHTO_01290, RHTO_04315, RHTO_04103, RHTO_05134, RHTO_00143, RHTO_07034

Subsystem: 2-Oxocarboxylic acid metabolism